Methionine and cysteine metabolism in Escherichia coli KTE222
Subsystem of AGORA2 Escherichia coli KTE222, a genome-scale metabolic model of Escherichia coli KTE222, version 2.01. It holds 29 reactions and 40 genes.

- L-homoserine + Succinyl-CoA -> CoA + O-Succinyl-L-homoserine in the cytosol. homoserine O-succinyltransferase (EC 2.3.1.46), encoded by 1181768.3.1487.peg.
- L-cysteine + O-Succinyl-L-homoserine <-> L-cystathionine + H+ + Succinate in the cytosol. O-succinylhomoserine lyase reversible (EC 4.2.99.9), encoded by WP_001297633.1 or A17I_RS15745.
- L-cystathionine + H2O -> L-homocysteine + Ammonium + Pyruvate in the cytosol. cystathionine b-lyase (EC 4.4.1.8), encoded by 1181768.3.461_18.peg.
- S-Adenosyl-L-homocysteine + H2O <-> Adenosine + L-homocysteine in the cytosol. Adenosylhomocysteinase (EC 3.3.1.1), encoded by WP_001007142.1 or WP_000891621.1.
- L-homocysteine + L-serine -> L-cystathionine + H2O in the cytosol. Cystathionine Beta-Synthase (EC 4.2.1.22), encoded by 1181768.3.4514_5.peg or 1181768.3.4520_5.peg.
- 5-Methyltetrahydrofolate + L-homocysteine -> H+ + L-methionine + 5,6,7,8-Tetrahydrofolate in the cytosol. Methionine Synthase (EC 2.1.1.13), encoded by 1181768.3.1494.peg.
- ATP + H2O + L-methionine -> S-Adenosyl-L-methionine + phosphate + Diphosphate in the cytosol. Methionine Adenosyltransferase (EC 2.5.1.6), encoded by A17I_RS24540 or A17I_RS20725.
- 5 Methyltetrahydropteroyltri L glutamate + S-Adenosyl-L-homocysteine + H+ <-> S-Adenosyl-L-methionine + Tetrahydropteroyltri L glutamate in the cytosol. Methyltransferase (EC 2.1.1.-), encoded by WP_000153979.1 or A17I_RS16310.
- S-Adenosyl-L-methionine + (S)-Coclaurine <-> S-Adenosyl-L-homocysteine + H+ + (S)-N-Methylcoclaurine in the cytosol. S-adenosyl-L-methionine:(S)-coclaurine-N-methyltransferase, encoded by A17I_RS06140 or WP_001286581.1.
- S-Adenosyl-L-homocysteine + H2O <-> Adenine + S-Ribosyl-L-homocysteine in the cytosol. S-adenosylhomocysteine nucleosidase reversible (EC 3.2.2.9), encoded by A17I_RS12460 and A17I_RS12460.
- S-Ribosyl-L-homocysteine -> 4,5-dihydroxy-2,3-pentanedione + L-homocysteine in the cytosol. S-ribosylhomocysteine cleavage enzyme (EC 4.4.1.21), encoded by WP_001130207.1 or A17I_RS22065.
- 5 Methyltetrahydropteroyltri L glutamate + L-homocysteine -> L-methionine + Tetrahydropteroyltri L glutamate in the cytosol. 5 methyltetrahydropteroyltriglutamate homocysteine S methyltransferase (EC 2.1.1.14), encoded by 1181768.3.1305_18.peg.
- H2O + L-methionine -> 2-Oxobutanoate + Methanethiol + Ammonium in the cytosol. methionine g lyase (EC 4.4.1.11), encoded by A17I_RS03625.
- H2O + O-Succinyl-L-homoserine <-> 2-Oxobutanoate + H+ + Ammonium + Succinate in the cytosol. O-succinylhomoserine lyase (elimination), reversible (EC 4.2.99.9), encoded by A17I_RS15745 or WP_001297633.1.
- L-methionine <-> 2-Aminobut-2-enoate + Methanethiol in the cytosol. L-methionine methanethiol-lyase, encoded by A17I_RS03625.
- L-Methionine Sulfoxide + Reduced thioredoxin <-> H2O + L-methionine + Oxidized thioredoxin in the cytosol. L-methionine-S-oxide reductase, reversible (EC 1.8.4.13, 1.8.4.14), encoded by A17I_RS14280.
- O-Acetyl-L-serine + Reduced thioredoxin + thiosulfate(2-) <-> Acetate + L-cysteine + H+ + Sulfite + Oxidized thioredoxin in the cytosol. cysteine synthase (Thiosulfate) (EC 2.5.1.47), encoded by A17I_RS01275.
- L-cysteine + H2O -> Hydrogen sulfide + Ammonium + Pyruvate in the cytosol. Cysteine Desulfhydrase (EC 4.4.1.1), encoded by A17I_RS20335 or WP_001320425.1.
- O-Acetyl-L-serine + Hydrogen sulfide -> Acetate + L-cysteine + H+ in the cytosol. cysteine synthase (EC 2.5.1.47), encoded by 1181768.3.4514_5.peg or 1181768.3.4520_5.peg.
- O-Acetyl-L-homoserine + L-cysteine -> Acetate + L-cystathionine + H+ in the cytosol. O-Acetyl-L-homoserine succinate-lyase (adding cysteine) (EC 2.5.1.48), encoded by 1181768.3.1419.peg.
- 3-Sulfolactate <-> H+ + Pyruvate + Sulfite in the cytosol. 3-sulfolactate bisulfite-lyase, encoded by A17I_RS05030 or WP_001237796.1.
- 3-mercaptopyruvate + Sulfite -> Pyruvate + thiosulfate(2-) in the cytosol. 3-Mercaptopyruvate:Cyanide Sulfurtransferase (EC 2.8.1.2), encoded by WP_000951213.1 or A17I_RS09560.
- 3 S-Adenosyl-L-methionine <-> 3 5-Methylthioadenosine + 4 H+ + Nicotianamine in the cytosol. S-adenosyl-L-methionine:S-adenosyl-L-methionine 3-amino-3-carboxypropyltransferase, encoded by A17I_RS01275.
- 3-Mercaptolactate + NAD+ <-> H+ + 3-mercaptopyruvate + NADH in the cytosol. 3-Mercaptolactate:NAD+ Oxidoreductase (EC 1.1.1.27), encoded by A17I_RS17410.
- hydrogen cyanide + 3-mercaptopyruvate -> H+ + Pyruvate + thiocyanate in the cytosol. 3-Mercaptopyruvate Sulfurtransferase (EC 2.8.1.2), encoded by WP_000951213.1 or A17I_RS09560.
- Phosphoadenosine phosphosulfate + Reduced thioredoxin -> 2 H+ + adenosine 3,5-bismonophosphate(4-) + Sulfite + Oxidized thioredoxin in the cytosol. RE3009C, encoded by (unknown gene and A17I_RS21680) or (WP_001774888.1 or WP_000526490.1).
- Acetyl-CoA + L-serine -> O-Acetyl-L-serine + CoA in the cytosol. Serine acetyltransferase (EC 2.3.1.30), encoded by 1181768.3.1087_1.peg or 1181768.3.2300_4.peg.
- 2-keto-4-methylthiobutyrate + L-glutamate -> 2-Oxoglutarate + L-methionine in the cytosol. 2-keto-4-methylthiobutyrate transamination (EC 2.6.1.5, 2.6.1.57), encoded by A17I_RS10330.
- L-serine -> Ammonium + Pyruvate in the cytosol. L-Serine Ammonia-Lyase Ec:4.3.1.17, encoded by WP_000622115.1 or ((A17I_RS04240 or A17I_RS19785 or A17I_RS21505) and (A17I_RS21505 or A17I_RS19785 or A17I_RS04240)).